Path2Models BMID000000140876: Phenylpropanoid biosynthesis
Organism: Amycolatopsis mediterranei S699
4 reactions and 13 genes.
The model assigns no subsystems; reactions are grouped by the KEGG pathway of their KEGG reaction, so a group may be only a fragment of its pathway. Arrows are two-way because the pipeline did not curate directions.

reaction | equation | compartment | EC | gene rule | PMID
MNXR15520_i: Donor:hydrogen-peroxide oxidoreductase | 4-hydroxycinnamyl alcohol ⇌ p-hydroxyphenyl lignin | intracellular | 1.11.1.21, 1.11.1.7 | katG | -
MNXR15083_i: Donor:hydrogen-peroxide oxidoreductase | coniferol ⇌ guaiacyl lignin | intracellular | 1.11.1.21, 1.11.1.7 | katG | -
MNXR35951_i: Donor:hydrogen-peroxide oxidoreductase | sinapyl alcohol ⇌ syringal lignin | intracellular | 1.11.1.21, 1.11.1.7 | katG | -
MNXR942_i: beta-D-Glucosyl-2-coumarinate glucohydrolase | H2O + cis-beta-D-glucosyl-2-hydroxycinnamate ⇌ cis-2-coumarate + D-glucopyranose | intracellular | 3.2.1.21 | RAM_RS04760 or RAM_RS06535 or RAM_RS08675 or RAM_RS12325 or RAM_RS21840 or RAM_RS22620 or RAM_RS26090 or RAM_RS26350 or RAM_RS36585 or RAM_RS37175 or RAM_RS38145 or RAM_RS43365 | -

Genes: katG, RAM_RS04760, RAM_RS06535, RAM_RS08675, RAM_RS12325, RAM_RS21840, RAM_RS22620, RAM_RS26090, RAM_RS26350, RAM_RS36585, RAM_RS37175, RAM_RS38145, RAM_RS43365